filtered-Reactions.tbl (DriesClose/Validation-PaRMMoSaHN): menaquinol-13 biosynthesis
Organism: an organism or community that the file does not name
3 reactions and 1 gene.

1. rxn04674, EC 2.1.1.163
   S-Adenosyl-L-methionine + Demethylphylloquinone -> H+ + S-Adenosyl-homocysteine + Vitamin K1  (cytosol)
   Genes: HFBJIN_15395

2. S-adenosylmethione:2-demthylmenaquinole methyltransferase (menaquinone 8), EC 2.1.1.163
   S-Adenosyl-L-methionine + 2-Demethylmenaquinol 8 -> H+ + S-Adenosyl-homocysteine + Menaquinol 8  (cytosol)
   Genes: HFBJIN_15395

3. RXN-9220, EC 2.1.1.163
   S-Adenosyl-L-methionine + 2-[(2E,6E,10E,14E,18E)-3,7,11,15,19,23-hexamethyltetracosa-2,6,10,14,18,22-hexaen-1-yl]naphthalene-1,4-diol -> H+ + S-Adenosyl-homocysteine + Menaquinol6  (cytosol)
   Genes: HFBJIN_15395